Arginine and proline metabolism in an organism or community that the file does not name
Subsystem of B. uniformis ATCC 8492 (complicatedZ/CGP), a genome-scale metabolic model of an organism or community that the file does not name. It holds 13 reactions and 12 genes.
The model file names no subsystems; reactions are grouped by the subsystem or pathway that their identifiers have in BiGG, VMH, KEGG or MetaCyc, so a group may be only a fragment of its pathway.

reaction | equation | compartment | EC | gene rule | PMID
rxn00179_c0: ATP:L-glutamate 5-phosphotransferase | ATP + L-Glutamate → ADP + L-Glutamyl 5-phosphate | cytosol | 2.7.2.11 | FBBAKNMD_03324 | -
rxn02373_c0: L-glutamate-5-semialdehyde:NADP+ 5-oxidoreductase (phosphorylating) | NADPH + H+ + L-Glutamyl 5-phosphate → NADP + Phosphate + L-Glutamate5-semialdehyde | cytosol | 1.2.1.41 | FBBAKNMD_03325 | -
rxn02374_c0: L-glutamate 5-semialdehyde dehydratase (spontaneous) | L-Glutamate5-semialdehyde → H2O + H+ + 1-Pyrroline-5-carboxylate | cytosol | - | - | -
rxn00931_c0: L-Proline:NADP+ 5-oxidoreductase | NADP + L-Proline ⇌ NADPH + 2 H+ + 1-Pyrroline-5-carboxylate | cytosol | 1.5.1.2 | FBBAKNMD_03305 | -
rxn00929_c0: L-Proline:NAD+ 5-oxidoreductase | NAD + L-Proline ⇌ NADH + 2 H+ + 1-Pyrroline-5-carboxylate | cytosol | 1.5.1.2 | FBBAKNMD_03305 | -
rxn00192_c0: Acetyl-CoA:L-glutamate N-acetyltransferase | Acetyl-CoA + L-Glutamate → CoA + H+ + N-Acetyl-L-glutamate | cytosol | 2.3.1.1 | FBBAKNMD_01440 or FBBAKNMD_03114 | -
rxn14372_c0: carbamoyl-phosphate:N2-succinyl-L-ornithine carbamoyltransferase | H+ + Carbamoylphosphate + N2-Succinyl-L-ornithine → Phosphate + N-Succinyl-L-citrulline | cytosol | 2.1.3.11 | FBBAKNMD_03326 | -
rxn00405_c0: L-arginine carboxy-lyase (agmatine-forming) | L-Arginine + H+ → CO2 + Agmatine | cytosol | 4.1.1.19 | FBBAKNMD_02728 | -
rxn01029_c0: Agmatine iminohydrolase | H2O + Agmatine → NH3 + N-Carbamoylputrescine | cytosol | 3.5.3.12 | FBBAKNMD_02127 | -
rxn00853_c0: N-Carbamoylputrescine amidohydrolase | H2O + 2 H+ + N-Carbamoylputrescine → CO2 + NH3 + Putrescine | cytosol | 3.5.1.53 | FBBAKNMD_02128 | -
rxn15947_c0: carboxyspermidine:NADP+ oxidoreductase | NADPH + H+ + Putrescine + L-Aspartate4-semialdehyde ⇌ H2O + NADP + (2S)-2-amino-5-[(3-aminopropyl)amino]pentanoate | cytosol | 1.5.1.-, 1.5.1.43 | FBBAKNMD_00320 | -
rxn15949_c0: carboxyspermidine carboxy-lyase (spermidine-forming) | H+ + (2S)-2-amino-5-[(3-aminopropyl)amino]pentanoate → CO2 + Spermidine | cytosol | 4.1.1.-, 4.1.1.96 | FBBAKNMD_01920 | -
rxn02465_c0: N-acetyl-L-glutamate-5-semialdehyde:NADP+ 5-oxidoreductase (phosphrylating) | NADPH + H+ + n-acetylglutamyl-phosphate → NADP + Phosphate + 2-Acetamido-5-oxopentanoate | cytosol | 1.2.1.38 | FBBAKNMD_03303 | -